One subsystem of AGORA2 Escherichia coli LCT EC52, a genome-scale metabolic model of Escherichia coli LCT EC52, version 2.01: 16 reactions and 27 genes.

- ADP + beta-L-Aldose 1-phosphate <=> ADP-aldose + phosphate in the cytosol. ADP:alpha-D-aldose-1-phosphate adenylyltransferase, encoded by WP_001090357.1.
- Amide + H2O <=> R total + Ammonium in the cytosol. Amide hydrolase, encoded by D833_RS0110830 or WP_001298411.1.
- 2,3-bisphosphonato-D-glycerate(5-) + ATP + H+ <=> ADP + Cyclic 2,3-bisphospho-D-glycerate + phosphate in the cytosol. cyclic 2,3-diphosphoglycerate synthase, encoded by WP_001219237.1 or D833_RS0103965.
- L-arginine + Glyceraldehyde 3-phosphate <=> H+ + L-N2-(2-Carboxyethyl)arginine + phosphate in the cytosol. D-Glyceraldehyde 3-phosphate phosphatase, encoded by WP_000357259.1 or D833_RS0106755.
- CO2 + H2O <=> H+ + Bicarbonate in the cytosol. Carboxylic Acid Dissociation (EC 4.2.1.1), encoded by D833_RS0123050 or WP_000651600.1.
- Peptidylproline-(Omega=0) <=> Peptidylproline-(Omega=180) in the cytosol. Peptidylproline Cis-Trans-Isomerase (EC 5.2.1.8), encoded by WP_000861334.1.
- N-Substituted-Aminoacyl-tRNA + H2O => N-Substituted-Amino-Acid + tRNA in the cytosol. Aminoacyl-tRNA Aminoacylhydrolase (EC 3.1.1.29), encoded by D833_RS0110045.
- Peptide-2-[3-Carboxy-3-(Methylammonio)Propyl]-L-Histidine + S-Adenosyl-L-homocysteine + H+ <=> Peptide-2-(3-Carboxy-3-Aminopropyl)-L-Histidine + S-Adenosyl-L-methionine in the cytosol. S-Adenosyl-L-Methionine:2- (3-Carboxy-3-Aminopropyl)-L-Histidine Methyltransferase (EC 2.1.1.98), encoded by WP_000068690.1.
- 2-Hydroxymethylnaphthalene + NAD+ <=> 2-Naphthaldehyde + H+ + NADH in the cytosol. alcohol:NAD+ oxidoreductase, encoded by D833_RS0112535 or D833_RS0120670 or D833_RS0108805 or WP_000737369.1 or D833_RS0115010 or D833_RS0113565 or D833_RS0110415 or WP_000234746.1 or D833_RS0121595.
- 1-Hydroxymethylnaphthalene + NAD+ <=> 1-Naphthaldehyde + H+ + NADH in the cytosol. alcohol:NAD+ oxidoreductase, encoded by D833_RS0121595 or D833_RS0110415 or WP_000234746.1 or D833_RS0113565 or D833_RS0115010 or D833_RS0112535 or WP_000737369.1 or D833_RS0108805 or D833_RS0120670.
- H2O + Phosphate monoester <=> H+ + alcohol + phosphate in the cytosol. Orthophosphoric-monoester phosphohydrolase (alkaline optimum), encoded by WP_000114254.1.
- NAD+ + Peptide diphthamide <=> H+ + Nicotinamide + Peptide N-(ADP-D-ribosyl)diphthamide in the cytosol. NAD+:peptide-diphthamide N-(ADP-D-ribosyl)transferase, encoded by WP_000477811.1 or D833_RS0123790.
- Primary alcohol + NAD+ <=> Aldehyde + H+ + NADH in the cytosol. primary_alcohol:NAD+ oxidoreductase, encoded by WP_000234746.1 or D833_RS0110415 or D833_RS0121595 or D833_RS0108805 or D833_RS0120670 or WP_000737369.1 or D833_RS0112535 or D833_RS0115010 or D833_RS0113565.
- [Acetyl-CoA carboxylase] phosphate + H2O <=> [Acetyl-CoA carboxylase] + H+ + phosphate in the cytosol. [Acetyl-CoA carboxylase] phosphate phosphohydrolase, encoded by WP_000482901.1.
- Hydrogen peroxide + methanol => formaldehyde + 2 H2O in the cytosol. Peroxidase (Multiple Substrates) (EC 1.11.1.21, 1.11.1.6, 1.11.1.7), encoded by (D833_RS0110760 or D833_RS0119345) or D833_RS0110760.
- Secondary alcohol + NAD+ <=> H+ + Ketone + NADH in the cytosol. Secondary_alcohol:NAD+ oxidoreductase, encoded by D833_RS0115010 or D833_RS0113565 or D833_RS0108805 or D833_RS0120670 or WP_000737369.1 or D833_RS0112535 or D833_RS0121595 or WP_000234746.1 or D833_RS0110415.

Genes: WP_001090357.1, D833_RS0110830, WP_001298411.1, WP_001219237.1, D833_RS0103965, WP_000357259.1, D833_RS0106755, D833_RS0123050, WP_000651600.1, WP_000861334.1, D833_RS0110045, WP_000068690.1, D833_RS0112535, D833_RS0120670, D833_RS0108805, WP_000737369.1, D833_RS0115010, D833_RS0113565, D833_RS0110415, WP_000234746.1, D833_RS0121595, WP_000114254.1, WP_000477811.1, D833_RS0123790, WP_000482901.1, D833_RS0110760, D833_RS0119345

Subsystem: Miscellaneous